B_caccae (behzadk/ParaGEM): Membrane Lipid Metabolism
Organism: an organism or community that the file does not name
15 reactions and 7 genes.
The model file names no subsystems; reactions are grouped by the subsystem or pathway that their identifiers have in BiGG, VMH, KEGG or MetaCyc, so a group may be only a fragment of its pathway.

- 2 Acetyl-CoA <=> Acetoacetyl-CoA + Coenzyme A in the cytosol. Acetyl-CoA C-acetyltransferase (EC 2.3.1.9), no gene assigned.
- Acetyl-CoA + ATP + Bicarbonate => ADP + H+ + Malonyl-CoA + Phosphate in the cytosol. Acetyl-CoA carboxylase (EC 6.4.1.2), encoded by EDM19207_1 and EDM20251_1.
- Acyl carrier protein + Malonyl-CoA <=> Coenzyme A + Malonyl-[acyl-carrier protein] in the cytosol. Malonyl-CoA-ACP transacylase (EC 2.3.1.86), encoded by EDM22273_1.
- Acetyl-ACP + H+ + Malonyl-[acyl-carrier protein] => Acyl carrier protein + Acetoacetyl-ACP + CO2 in the cytosol. Beta-ketoacyl-ACP synthase (EC 2.3.1.86), encoded by EDM21599_1 or EDM22571_1.
- Acyl carrier protein + Acetyl-CoA <=> Acetyl-ACP + Coenzyme A in the cytosol. Acetyl-CoA ACP transacylase (EC 2.3.1.86), encoded by EDM21599_1 or EDM22571_1.
- Acetyl-CoA + H+ + Malonyl-[acyl-carrier protein] => Acetoacetyl-ACP + CO2 + Coenzyme A in the cytosol. Beta-ketoacyl-ACP synthase (2) (EC 2.3.1.180), encoded by EDM21599_1 or EDM22571_1.
- Dodecanoyl-ACP (n-C12:0ACP) + 2 H+ + Malonyl-[acyl-carrier protein] + Nicotinamide adenine dinucleotide phosphate - reduced => (R)-3-Hydroxytetradecanoyl-[acyl-carrier protein] + Acyl carrier protein + CO2 + Nicotinamide adenine dinucleotide phosphate in the cytosol. 3-hydroxy-myristoyl-ACP synthesis, encoded by EDM21599_1 and EDM22137_1.
- H+ + Malonyl-[acyl-carrier protein] => Acetyl-ACP + CO2 in the cytosol. Malonyl-ACP decarboxylase (EC 4.1.1.87), encoded by EDM21599_1 or EDM22571_1.
- Butanoyl-CoA + Flavin adenine dinucleotide oxidized <=> Crotonoyl-CoA + Flavin adenine dinucleotide reduced in the cytosol. Acyl-CoA dehydrogenase (butanoyl-CoA) (EC 1.3.99.3), encoded by EDM19952_1.
- Flavin adenine dinucleotide oxidized + Hexanoyl-CoA (n-C6:0CoA) <=> Flavin adenine dinucleotide reduced + Trans-Hex-2-enoyl-CoA in the cytosol. Acyl-CoA dehydrogenase (hexanoyl-CoA) (EC 1.3.99.3), encoded by EDM19952_1.
- Decanoyl-CoA (n-C10:0CoA) + Flavin adenine dinucleotide oxidized <=> Trans-Dec-2-enoyl-CoA + Flavin adenine dinucleotide reduced in the cytosol. Acyl-CoA dehydrogenase (decanoyl-CoA) (EC 1.3.99.3), encoded by EDM19952_1.
- Flavin adenine dinucleotide oxidized + Tetradecanoyl-CoA (n-C14:0CoA) <=> Flavin adenine dinucleotide reduced + Trans-Tetradec-2-enoyl-CoA in the cytosol. Acyl-CoA dehydrogenase (tetradecanoyl-CoA) (EC 1.3.99.3), encoded by EDM19952_1.
- Flavin adenine dinucleotide oxidized + Palmitoyl-CoA (n-C16:0CoA) <=> Flavin adenine dinucleotide reduced + Trans-Hexadec-2-enoyl-CoA in the cytosol. Acyl-CoA dehydrogenase (hexadecanoyl-CoA) (EC 1.3.99.3), encoded by EDM19952_1.
- Flavin adenine dinucleotide oxidized + Stearoyl-CoA (n-C18:0CoA) <=> Flavin adenine dinucleotide reduced + Trans-Octadec-2-enoyl-CoA in the cytosol. Acyl-CoA dehydrogenase (octadecanoyl-CoA), encoded by EDM19952_1.
- Octadecenoyl-CoA (n-C18:1CoA) <=> Trans-Octadec-2-enoyl-CoA in the cytosol. 3-cis-2-trans-enoyl-CoA isomerase (EC 5.3.3.8), no gene assigned.

Genes: EDM19207_1, EDM20251_1, EDM19952_1, EDM21599_1, EDM22571_1, EDM22137_1, EDM22273_1